One subsystem of Path2Models BMID000000140788, a genome-scale metabolic model of Kytococcus sedentarius (strain ATCC 14392 / DSM 20547 / CCM 314 / 541): 1 reaction and 2 genes.
The model assigns no subsystems; reactions are grouped by the KEGG pathway of their KEGG reaction, so a group may be only a fragment of its pathway. Arrows are two-way because the pipeline did not curate directions.

- H(+) + malonyl-CoA(5-) + ADP + phosphate <-> acetyl-CoA(4-) + ATP + bicarbonate in the intracellular. Acetyl-CoA:carbon-dioxide ligase (ADP-forming) (EC 6.4.1.2), encoded by Ksed_05680 or Ksed_08190.

Genes: Ksed_05680, Ksed_08190

Subsystem: Aflatoxin biosynthesis